# Cardiolipin Biosynthesis CL(10:0/10:0/17:0/i-24:0) (SMP0175497, PW177189)

Organism: Homo sapiens
Category: Metabolic

## Description
Cardiolipin (CL) is an important component of the inner mitochondrial membrane where it constitutes about 20% of the total lipid composition. It is essential for the optimal function of numerous enzymes that are involved in mitochondrial energy metabolism (Wikipedia). Cardiolipin biosynthesis occurs mainly in the mitochondria, but there also exists an alternative synthesis route for CDP-diacylglycerol that takes place in the endoplasmic reticulum. This second route may supplement this pathway. All membrane-localized enzymes are coloured dark green in the image. First, dihydroxyacetone phosphate (or glycerone phosphate) from glycolysis is used by the cytosolic enzyme glycerol-3-phosphate dehydrogenase [NAD(+)] to synthesize sn-glycerol 3-phosphate. Second, the mitochondrial outer membrane enzyme glycerol-3-phosphate acyltransferase esterifies an acyl-group to the sn-1 position of sn-glycerol 3-phosphate to form 1-acyl-sn-glycerol 3-phosphate (lysophosphatidic acid or LPA). Third, the enzyme 1-acyl-sn-glycerol-3-phosphate acyltransferase converts LPA into phosphatidic acid (PA or 1,2-diacyl-sn-glycerol 3-phosphate) by esterifying an acyl-group to the sn-2 position of the glycerol backbone. PA is then transferred to the inner mitochondrial membrane to continue cardiolipin synthesis. Fourth, magnesium-dependent phosphatidate cytidylyltransferase catalyzes the conversion of PA into CDP-diacylglycerol. Fifth, CDP-diacylglycerol--glycerol-3-phosphate 3-phosphatidyltransferase synthesizes phosphatidylglycerophosphate (PGP). Sixth, phosphatidylglycerophosphatase and protein-tyrosine phosphatase dephosphorylates PGP to form phosphatidylglycerol (PG). Last, cardiolipin synthase catalyzes the synthesis of cardiolipin by transferring a phosphatidyl group from a second CDP-diacylglycerol to PG. It requires a divalent metal cation cofactor.

## References
PMID 16678169, PMID 21173190, PMID 22409430, PMID 18238778, PMID 24549054, PMID 7772607, PMID 14702039, PMID 17974005